One subsystem of AGORA2 Staphylococcus epidermidis VCU037, a genome-scale metabolic model of Staphylococcus epidermidis VCU037, version 2.01: 9 reactions and 14 genes.

- Acetyl-CoA + L-glutamate => N-acetyl-L-glutamate(2-) + CoA + H+ in the cytosol. N-acetylglutamate synthase (EC 2.3.1.1), encoded by 904319.3.512_19_1.peg or 904319.3.512_19_1.peg.
- N(2)-acetyl-L-ornithine + H2O <=> Acetate + Ornithine in the cytosol. Acetylornithine deacetylase, reversible (EC 3.5.1.14, 3.5.1.16), encoded by 904319.3.1354_8.peg or 904319.3.510_8.peg.
- L-arginine + Glycine <=> guanidinoacetic acid + Ornithine in the cytosol. Glycine Amidinotransferase, Cytosolic (EC 2.1.4.1), encoded by EQW00_RS05455 or SEVCU037_RS10590.
- Carbamoyl phosphate + Ornithine <=> L-citrulline + H+ + phosphate in the cytosol. ornithine carbamoyltransferase (EC 2.1.3.3), encoded by 904319.3.1062_21.peg or 904319.3.1441_21.peg or 904319.3.44_21.peg.
- L-citrulline + H2O + 2 H+ => CO2 + Ammonium + Ornithine in the cytosol. L Citrulline N5 carbamoyldihydrolase, encoded by SEVCU037_RS10195 or SEVCU037_RS07470 or EQW00_RS04640.
- H+ + Ornithine => CO2 + Putrescine in the cytosol. Ornithine Decarboxylase (EC 4.1.1.17), encoded by SEVCU037_RS09335 or lysA.
- S-Adenosylmethioninamine + Putrescine => 5-Methylthioadenosine + H+ + Spermidine in the cytosol. Spermidine Synthase (EC 2.5.1.16), no gene assigned.
- 2-acetamido-5-oxopentanoate + NADP+ + phosphate <=> N-acetyl-L-gamma-glutamyl phosphate(3-) + H+ + NADPH in the cytosol. N-acetyl-g-glutamyl-phosphate reductase (EC 1.2.1.38), encoded by 904319.3.511.peg.
- L-Glutamate 5-semialdehyde => 1-Pyrroline-5-carboxylate + H2O + H+ in the cytosol. L-Glutamate 5-Semialdehyde Dehydratase (Spontaneous), no gene assigned.

Genes: 904319.3.512_19_1.peg, 904319.3.1354_8.peg, 904319.3.510_8.peg, 904319.3.511.peg, SEVCU037_RS10195, SEVCU037_RS07470, EQW00_RS04640, EQW00_RS05455, SEVCU037_RS10590, 904319.3.1062_21.peg, 904319.3.1441_21.peg, 904319.3.44_21.peg, SEVCU037_RS09335, lysA

Subsystem: Urea cycle